# C5-Branched dibasic acid metabolism - Francisella tularensis subsp. tularensis TIGB03
KEGG pathway ftg00660
Organism: Francisella tularensis subsp. tularensis TIGB03 (Prokaryotes > Bacteria > other Gammaproteobacteria > Francisella)
Projected from a reference pathway through KEGG orthologs, so not all of it need apply to this organism.
Class: Metabolism > Carbohydrate metabolism

## Reactions
* Pyruvate => (S)-2-Acetolactate. (S)-2-Acetolactate + CO2 <=> 2 Pyruvate (R00226, EC 2.2.1.6). Catalysed by acetolactate synthase I/III small subunit: ilvH (FTU_0686).
* Itaconate <=> Itaconyl-CoA. ATP + Itaconate + CoA <=> ADP + Orthophosphate + Itaconyl-CoA (R02404, EC 6.2.1.5). Catalysed by succinyl-CoA synthetase alpha subunit: sucD (FTU_0553); succinyl-CoA synthetase beta subunit: sucC (FTU_0554).
